AGORA2 Salmonella enterica subsp enterica serovar Typhimurium str 14028S: Valine, leucine, and isoleucine metabolism
Organism: Salmonella enterica subsp enterica serovar Typhimurium str 14028S
36 reactions and 42 genes.

- 2 isobutyryl-CoA(4-) + O2 → 2 2-Methylprop-2-enoyl-CoA + 2 Water in the cytosol. acyl-CoA dehydrogenase (Isobutiryl-CoA) (EC 1.3.8.1), encoded by STM14_RS02155.
- Flavin adenine dinucleotide oxidized + isobutyryl-CoA(4-) ⇌ 2-Methylprop-2-enoyl-CoA + Flavin adenine dinucleotide reduced in the cytosol. 2-Methylpropanoyl-coa[c]:(acceptor) 2,3-oxidoreductase (EC 1.3.8.1, 1.3.8.7, 1.3.99.12), encoded by STM14_RS04925.
- L-leucine ⇌ (3R)-beta-Leucine in the cytosol. (2S)-alpha-Leucine 2,3-aminomutase, encoded by STM14_RS12760 or WP_000367601.1.
- (R)-2,3-Dihydroxy-3-methylbutanoate → 3-methyl-2-oxobutanoate + Water in the cytosol. dihydroxy-acid dehydratase (2,3-dihydroxy-3-methylbutanoate) (EC 4.2.1.9), encoded by 588858.6.3887.peg or 588858.6.4281.peg.
- 3-Carboxy-3-hydroxy-4-methylpentanoate + Coenzyme A + proton ⇌ 3-methyl-2-oxobutanoate + Acetyl-CoA + Water in the cytosol. 3-methyl-2-oxobutanoate synthase (EC 2.3.3.13, 4.1.3.12), encoded by 588858.6.255.peg.
- 2-Oxoglutarate + L-valine ⇌ 3-methyl-2-oxobutanoate + L-glutamate in the cytosol. Valine Transaminase (EC 2.6.1.42, 2.6.1.6), encoded by 588858.6.4280_18.peg.
- Pyruvate + L-valine ⇌ 3-methyl-2-oxobutanoate + L-alanine in the cytosol. Valine-pyruvate aminotransferase, reversible (EC 2.6.1.66), encoded by 588858.6.4032.peg.
- 2-Oxoglutarate + L-isoleucine ⇌ 3-methyl-2-oxopentanoate + L-glutamate in the cytosol. Isoleucine Transaminase (EC 2.6.1.42), encoded by 588858.6.4280_18.peg.
- 3-methyl-2-oxopentanoate + Coenzyme A + Nicotinamide adenine dinucleotide → 2-methylbutanoyl-CoA(4-) + Carbon dioxide + Nicotinamide adenine dinucleotide - reduced in the cytosol. 2-oxoisovalerate dehydrogenase (acylating; 3-methyl-2-oxopentanoate) (EC 1.2.1.25), no gene assigned.
- 2-methylbutanoyl-CoA(4-) + Flavin adenine dinucleotide oxidized ⇌ 2-methylcrotonoyl-CoA(4-) + Flavin adenine dinucleotide reduced in the cytosol. (S)-2-methylbutanoyl-coa[c]:acceptor 2,3-oxidoreductase (EC 1.3.8.1, 1.3.8.7, 1.3.99.12), encoded by STM14_RS04925.
- 2 2-methylbutanoyl-CoA(4-) + O2 → 2 2-methylcrotonoyl-CoA(4-) + 2 Water in the cytosol. (S)-2-methylbutanoyl-CoA:oxygen 2,3-oxidoreductase (EC 1.3.8.1), encoded by STM14_RS02155.
- 2-Oxoglutarate + L-leucine ⇌ 4-methyl-2-oxopentanoate + L-glutamate in the cytosol. Leucine Transaminase (EC 2.6.1.42, 2.6.1.6, 2.6.1.67), encoded by 588858.6.4280_18.peg.
- 4-methyl-2-oxopentanoate + Coenzyme A + Nicotinamide adenine dinucleotide ⇌ Carbon dioxide + Isovaleryl-CoA + Nicotinamide adenine dinucleotide - reduced in the cytosol. 2-oxoisovalerate dehydrogenase (acylating; 4-methyl-2-oxopentaoate) (EC 1.2.1.25), no gene assigned.
- 3-hydroxy-2-methylpropanoate + Nicotinamide adenine dinucleotide → 2-methyl-3-oxopropanoate + proton + Nicotinamide adenine dinucleotide - reduced in the cytosol. 3 hydroxyisobutyrate dehydrogenase (EC 1.1.1.31), encoded by WP_000206958.1 or (STM14_RS20970 or STM14_RS13155) or WP_000206958.1.
- 2-methyl-3-oxopropanoate + Coenzyme A + Nicotinamide adenine dinucleotide → Carbon dioxide + Nicotinamide adenine dinucleotide - reduced + Propanoyl-CoA in the cytosol. methylmalonate-semialdehyde dehydrogenase (EC 1.2.1.27), encoded by STM14_RS23195.
- D-erythro-3-Methylmalate + Nicotinamide adenine dinucleotide → 2-Oxobutanoate + Carbon dioxide + Nicotinamide adenine dinucleotide - reduced in the cytosol. (2R,3S)-3-methylmalate:NAD+ oxidoreductase, encoded by 588858.6.254.peg.
- 2-Oxobutanoate + Hydroxy ethyl Thiamin diphosphate ⇌ (S)-2-Aceto-2-hydroxybutanoate + Thiamine diphosphate in the cytosol. (S)-2-Aceto-2-hydroxybutanoate pyruvate-lyase (carboxylating) (EC 2.2.1.6), encoded by 588858.6.257_6.peg or 588858.6.258_7.peg or 588858.6.4170_7.peg or 588858.6.4171_6.peg or 588858.6.4278_6.peg or 588858.6.4279_7.peg.
- (S)-2-Aceto-2-hydroxybutanoate ⇌ (R)-3-Hydroxy-3-methyl-2-oxopentanoate in the cytosol. (S)-2-Aceto-2-hydroxybutanoate isomerase (EC 1.1.1.86, 5.4.99.3), encoded by (WP_000024948.1 or STM14_RS20615) or (STM14_RS20615 or WP_000024948.1).
- (R)-2,3-Dihydroxy-3-methylpentanoate + Nicotinamide adenine dinucleotide phosphate ⇌ (R)-3-Hydroxy-3-methyl-2-oxopentanoate + proton + Nicotinamide adenine dinucleotide phosphate - reduced in the cytosol. (R)-2,3-Dihydroxy-3-methylpentanoate:NADP+ oxidoreductase (EC 1.1.1.86), encoded by (WP_000024948.1 or STM14_RS20615) or (WP_000024948.1 or STM14_RS20615).
- (S)-2-Aceto-2-hydroxybutanoate + proton + Nicotinamide adenine dinucleotide phosphate - reduced ⇌ (R)-2,3-Dihydroxy-3-methylpentanoate + Nicotinamide adenine dinucleotide phosphate in the cytosol. ketol-acid reductoisomerase (2-Acetolactate) (EC 1.1.1.86), encoded by 588858.6.4286.peg.
- (R)-2,3-Dihydroxy-3-methylpentanoate → 3-methyl-2-oxopentanoate + Water in the cytosol. Dihydroxy-acid dehydratase (2,3-dihydroxy-3-methylpentanoate) (EC 4.2.1.9), encoded by 588858.6.3887.peg or 588858.6.4281.peg.
- proton + Pyruvate + Thiamine diphosphate → Carbon dioxide + Hydroxy ethyl Thiamin diphosphate in the cytosol. pyruvatethiamin diphosphate acetaldehydetransferase (EC 2.2.1.6), encoded by STM14_RS13250 or ((WP_001563086.1 or STM14_RS20580 or STM14_RS01165 or STM14_RS20040) and (STM14_RS20045 or STM14_RS01160 or STM14_RS20575)) or STM14_RS01345 or WP_000168439.1 or STM14_RS13250.
- (S)-2-Acetolactate + Thiamine diphosphate ⇌ Hydroxy ethyl Thiamin diphosphate + Pyruvate in the cytosol. 2-Acetolactate pyruvate-lyase (carboxylating) (EC 2.2.1.6), encoded by 588858.6.257_6.peg or 588858.6.258_7.peg or 588858.6.4170_7.peg or 588858.6.4171_6.peg or 588858.6.4278_6.peg or 588858.6.4279_7.peg.
- proton + 2 Pyruvate → (S)-2-Acetolactate + Carbon dioxide in the cytosol. acetolactate synthase (EC 2.2.1.6), encoded by WP_000168439.1.
- (S)-2-Acetolactate ⇌ 2-Oxo-3-hydroxyisovalerate in the cytosol. (S)-2-Acetolactate isomerase (EC 5.4.99.3, 1.1.1.86), encoded by 588858.6.4286.peg.
- (R)-2,3-Dihydroxy-3-methylbutanoate + Nicotinamide adenine dinucleotide phosphate ⇌ 2-Oxo-3-hydroxyisovalerate + proton + Nicotinamide adenine dinucleotide phosphate - reduced in the cytosol. ketol-acid reductoisomerase (2,3-dihydroxy-3-methylbutanoate) (EC 1.1.1.86), encoded by 588858.6.4286.peg.
- (R)-2,3-Dihydroxy-3-methylbutanoate + Nicotinamide adenine dinucleotide phosphate ⇌ (S)-2-Acetolactate + proton + Nicotinamide adenine dinucleotide phosphate - reduced in the cytosol. ketol-acid reductoisomerase (2,3-dihydroxy-3-methylbutanoate) (EC 1.1.1.86), encoded by 588858.6.4286.peg.
- S-Acetyldihydrolipoamide + Thiamine diphosphate → Hydroxy ethyl Thiamin diphosphate + lipoamide in the cytosol. Lipoamide synthase (EC 1.2.4.1), encoded by STM14_RS01345.
- 3-Carboxy-2-hydroxy-4-methylpentanoate + Nicotinamide adenine dinucleotide ⇌ 3-Carboxy-4-methyl-2-oxopentanoate + proton + Nicotinamide adenine dinucleotide - reduced in the cytosol. 3-isopropylmalate dehydrogenase (EC 1.1.1.85), encoded by 588858.6.254.peg.
- 3-Carboxy-4-methyl-2-oxopentanoate + proton → 4-methyl-2-oxopentanoate + Carbon dioxide in the cytosol. 2-Oxo-4-methyl-3-carboxypentanoate decarboxylation (EC 1.1.1.85), no gene assigned.
- 3-Carboxy-2-hydroxy-4-methylpentanoate ⇌ 2-Isopropylmaleate + Water in the cytosol. 3-isopropylmalate dehydratase (EC 4.2.1.33), encoded by 588858.6.252_16.peg or 588858.6.253_15.peg or 588858.6.482_15.peg or 588858.6.483_16.peg.
- 2-Isopropylmaleate + Water ⇌ 3-Carboxy-3-hydroxy-4-methylpentanoate in the cytosol. 2-isopropylmalate hydratase (EC 4.2.1.33), encoded by 588858.6.252_16.peg or 588858.6.253_15.peg or 588858.6.482_15.peg or 588858.6.483_16.peg.
- 2-methylacetoacetyl-CoA(4-) + Coenzyme A → Acetyl-CoA + Propanoyl-CoA in the cytosol. 2-Methylacetyl-CoA thiolase (EC 2.3.1.16), encoded by STM14_RS13160 or STM14_RS20965 or WP_001248125.1 or WP_000438778.1.
- L-erythro-3-Methylmalyl-CoA ⇌ Water + proton + Mesaconyl-CoA in the cytosol. (2R,3S)-2-methylmalyl-CoA hydro-lyase (2-methylfumaryl-CoA-forming), encoded by STM14_RS20970 or STM14_RS13155.
- Coenzyme A + Nicotinamide adenine dinucleotide + Propanal → proton + Nicotinamide adenine dinucleotide - reduced + Propanoyl-CoA in the cytosol. methylmalonate-semialdehyde dehydrogenase (propanol) (EC 1.2.1.27), encoded by STM14_RS11460.
- Coenzyme A + 3-oxopropanoate + Nicotinamide adenine dinucleotide → Acetyl-CoA + Carbon dioxide + Nicotinamide adenine dinucleotide - reduced in the cytosol. methylmalonate-semialdehyde dehydrogenase (malonic semialdehyde) (EC 1.2.1.27), encoded by STM14_RS23195.

Genes: WP_000024948.1, STM14_RS20615, STM14_RS04925, 588858.6.255.peg, 588858.6.257_6.peg, 588858.6.258_7.peg, 588858.6.4170_7.peg, 588858.6.4171_6.peg, 588858.6.4278_6.peg, 588858.6.4279_7.peg, WP_000168439.1, STM14_RS13250, WP_001563086.1, STM14_RS20580, STM14_RS01165, STM14_RS20040, STM14_RS20045, STM14_RS01160, STM14_RS20575, STM14_RS01345, STM14_RS02155, 588858.6.4286.peg, STM14_RS12760, WP_000367601.1, 588858.6.3887.peg, 588858.6.4281.peg, WP_000206958.1, STM14_RS20970, STM14_RS13155, 588858.6.4280_18.peg, 588858.6.254.peg, 588858.6.252_16.peg, 588858.6.253_15.peg, 588858.6.482_15.peg, 588858.6.483_16.peg, STM14_RS13160, STM14_RS20965, WP_001248125.1, WP_000438778.1, STM14_RS23195, STM14_RS11460, 588858.6.4032.peg